One subsystem of KBase model GCF_000313635.1, a genome-scale metabolic model of Mesomycoplasma hyorhinis SK76: 9 reactions.
The model file names no subsystems; reactions are grouped by the subsystem or pathway that their identifiers have in BiGG, VMH, KEGG or MetaCyc, so a group may be only a fragment of its pathway.

1. (R)-Mevalonate:NADP+ oxidoreductase (CoA acylating), EC 1.1.1.34
   2 NADPH + 2 H+ + HMG-CoA -> 2 NADP + CoA + Mevalonic acid  (cytosol)

2. ATP:(R)-mevalonate 5-phosphotransferase, EC 2.7.1.36
   ATP + Mevalonic acid -> ADP + H+ + 5-phosphomevalonate  (cytosol)

3. ATP:(R)-5-phosphomevalonate phosphotransferase, EC 2.7.4.2
   ATP + H+ + 5-phosphomevalonate -> ADP + 5-diphosphomevalonate  (cytosol)

4. ATP:(R)-5-diphosphomevalonate carboxy-lyase (adding ATP; isopentenyl-diphosphate-forming), EC 4.1.1.33
   ATP + 5-diphosphomevalonate -> ADP + Phosphate + CO2 + Isopentenyldiphosphate  (cytosol)

5. (2E,6E)-farnesyl-diphosphate:isopentenyl-diphosphate farnesyltranstransferase (adding 3 isopentenyl units), EC 2.5.1.83
   3 Isopentenyldiphosphate + Farnesyldiphosphate -> 3 PPi + 3 H+ + all-trans-Hexaprenyl diphosphate  (cytosol)

6. Geranyl-diphosphate:isopentenyl-diphosphate geranyltrans-transferase, EC 2.5.1.10
   Isopentenyldiphosphate + Geranyldiphosphate -> PPi + H+ + Farnesyldiphosphate  (cytosol)

7. Undecaprenyl diphosphate synthase, EC 2.5.1.31
   8 Isopentenyldiphosphate + Farnesyldiphosphate -> 8 PPi + 8 H+ + Bactoprenyl diphosphate  (cytosol)

8. Isopentenyl-diphosphate delta3-delta2-isomerase, EC 5.3.3.2
   Isopentenyldiphosphate -> DMAPP  (cytosol)

9. Dimethylallyl-diphosphate:isopentenyl-diphosphate, EC 2.5.1.1
   Isopentenyldiphosphate + DMAPP -> PPi + H+ + Geranyldiphosphate  (cytosol)

Subsystem: Terpenoid backbone biosynthesis